Histidine metabolism in Salmonella enterica subsp enterica serovar Enteritidis str CDC 2010K 0899
Subsystem of AGORA2 Salmonella enterica subsp enterica serovar Enteritidis str CDC 2010K 0899, a genome-scale metabolic model of Salmonella enterica subsp enterica serovar Enteritidis str CDC 2010K 0899, version 2.01. It holds 17 reactions and 15 genes.

1. ATP phosphoribosyltransferase (ATPPRT), EC 2.4.2.17
   ATP + 5-Phospho-alpha-D-ribose 1-diphosphate => Diphosphate + 1-(5-Phosphoribosyl)-ATP  (cytosol)
   Genes: 885385.3.2106_1.peg

2. phosphoribosyl-ATP pyrophosphatase (PRATPP), EC 3.6.1.31
   H2O + 1-(5-Phosphoribosyl)-ATP => H+ + Diphosphate + 1-(5-Phosphoribosyl)-AMP  (cytosol)
   Genes: 885385.3.2099_5_4.peg

3. phosphoribosyl-AMP cyclohydrolase (PRAMPC), EC 3.5.4.19
   H2O + 1-(5-Phosphoribosyl)-AMP => 1-(5-Phosphoribosyl)-5-[(5-phosphoribosylamino)methylideneamino]imidazole-4-carboxamide  (cytosol)
   Genes: 885385.3.2099_5_4.peg

4. 1-(5-phosphoribosyl)-5-[(5-phosphoribosylamino)methylideneamino)imidazole-4-carboxamide isomerase (PRMICI), EC 5.3.1.16
   1-(5-Phosphoribosyl)-5-[(5-phosphoribosylamino)methylideneamino]imidazole-4-carboxamide <=> 5-[(5-phospho-1-deoxyribulos-1-ylamino)methylideneamino]-1-(5-phosphoribosyl)imidazole-4-carboxamide  (cytosol)
   Genes: 885385.3.2101_6.peg

5. Imidazole-glycerol-3-phosphate synthase (IG3PS), EC 2.4.2.-
   L-glutamine + 5-[(5-phospho-1-deoxyribulos-1-ylamino)methylideneamino]-1-(5-phosphoribosyl)imidazole-4-carboxamide => 5-Amino-1-(5-Phospho-D-ribosyl)imidazole-4-carboxamide + D-erythro-1-(Imidazol-4-yl)glycerol 3-phosphate + L-glutamate + H+  (cytosol)
   Genes: 885385.3.2102_7.peg

6. imidazoleglycerol-phosphate dehydratase (IGPDH), EC 4.2.1.19
   D-erythro-1-(Imidazol-4-yl)glycerol 3-phosphate => H2O + 3-(Imidazol-4-yl)-2-oxopropyl phosphate  (cytosol)
   Genes: 885385.3.2103_11_8.peg

7. Histidinol-phosphate aminotransferase (EC 2.6.1.9) (HSTPTr)
   2-Oxoglutarate + L-Histidinol phosphate <=> L-glutamate + 3-(Imidazol-4-yl)-2-oxopropyl phosphate  (cytosol)
   Genes: 885385.3.2104_9.peg

8. histidinol-phosphatase (HISTP), EC 3.1.3.15
   H2O + L-Histidinol phosphate => L-Histidinol + phosphate  (cytosol)
   Genes: 885385.3.2103_11_8.peg

9. histidinol dehydrogenase (HISTD), EC 1.1.1.23
   H2O + L-Histidinol + 2 NAD+ => 3 H+ + L-histidine + 2 NADH  (cytosol)
   Genes: 885385.3.2105_15.peg

10. Histidase (HISD), EC 4.3.1.3
   L-histidine => Ammonium + Urocanate  (cytosol)
   Genes: SEEE0899_RS46225

11. Urocanase (URCN), EC 4.2.1.49
   H2O + Urocanate => 4-Imidazolone-5-propanoate  (cytosol)
   Genes: SEEE0899_RS46230

12. Imidazolonepropionase (IZPN), EC 3.5.2.7
   4-Imidazolone-5-propanoate + H2O => N-Formimidoyl-L-glutamate + H+  (cytosol)
   Genes: SEEE0899_RS46245

13. formimidoylglutamase (FGLU), EC 3.5.3.8
   N-Formimidoyl-L-glutamate + H2O + H+ => Formamide + L-glutamate  (cytosol)
   Genes: SEEE0899_RS46240

14. L-histidinol:NAD+ oxidoreductase (HISTDOX)
   L-Histidinol + NAD+ <=> H+ + L-Histidinal + NADH  (cytosol)
   Genes: SEEE0899_RS33905

15. L-histidinal:NAD+ oxidoreductase (HISTLOX)
   H2O + L-Histidinal + NAD+ => 2 H+ + L-histidine + NADH  (cytosol)
   Genes: SEEE0899_RS33905

16. Imidazole Acetaldeyde Dehydrogenase (IMACTD), EC 1.2.1.3
   H2O + imidazole-4-acetaldehyde + NAD+ => 2 H+ + imidazol-4-ylacetate + NADH  (cytosol)
   Genes: SEEE0899_RS41890

17. iad[c] amidohydrolase (INHINDH), EC 3.5.1.4
   H2O + Indole-3-acetamide => indole-3-acetate + Ammonium  (cytosol)
   Genes: SEEE0899_RS31485 or SEEE0899_RS29930